AGORA 1.03 Pediococcus acidilactici 7_4: Glycine, serine, alanine, and threonine metabolism
Organism: Pediococcus acidilactici 7_4
6 reactions and 5 genes.

1. L-2-amino-3-oxobutanoate decarboxylation (spontaneous) (AOBUTDs), EC 1.1.1.381
   L-2-amino-3-oxobutanoic acid + H+ -> ammonioacetone + CO2  (cytosol)

2. Choline sulfate sulfohydrolase (CHOLSH), EC 3.1.6.6
   Choline sulfate + H2O -> Choline + H+ + sulfate  (cytosol)
   Genes: 563194.3.peg.714

3. Glycine Hydroxymethyltransferase, Reversible (GHMT2r), EC 2.1.2.1
   L-serine + 5,6,7,8-Tetrahydrofolate <-> Glycine + H2O + 5,10-Methylenetetrahydrofolate  (cytosol)
   Genes: 563194.3.peg.1276

4. Threonine Aldolase (THRAr)
   L-threonine <-> acetaldehyde + Glycine  (cytosol)

5. 3-Phospho-D-glycerateNAD+ 2-oxidoreductase (PGCDr)
   3-Phospho-D-glycerate + NAD+ <-> 3-phosphonatooxypyruvate(3-) + H+ + NADH  (cytosol)
   Genes: 563194.3.peg.153 or 563194.3.peg.809

6. L-Threonine Deaminase (THRD_L), EC 4.3.1.19
   L-threonine -> 2-Oxobutanoate + Ammonium  (cytosol)
   Genes: 563194.3.peg.774

Genes: 563194.3.peg.714, 563194.3.peg.1276, 563194.3.peg.153, 563194.3.peg.809, 563194.3.peg.774